Xenobiotics metabolism in Enterococcus faecalis ERV68
Subsystem of AGORA2 Enterococcus faecalis ERV68, a genome-scale metabolic model of Enterococcus faecalis ERV68, version 2.01. It holds 32 reactions and 29 genes.

1. 5-Amino-4-imidazole carboxylate synthase
   5-Aminoimidazole + CO2 ⇌ 4-Amino-5-imidazolecarboxylic acid + H+  (cytosol)
   Genes: WP_002355939.1

2. alcophosphamide:NAD+ oxidoreductase
   Aldophosphamide + H+ + NADH ⇌ Alcophosphamide + NAD+  (cytosol)
   Genes: HMPREF1338_RS10335 or WP_002359028.1 or HMPREF1338_RS11665 or HMPREF1338_RS15620 or WP_002382342.1

3. 2-carboxybenzaldehyde dehydrogenase
   H2O + NAD+ + o-Formylbenzoic acid ⇌ 2 H+ + NADH + Phthalate  (cytosol)
   Genes: HMPREF1338_RS16315 or WP_002382160.1

4. 3-Carboxy-2-hydroxymuconate semialdehyde decarboxylase
   2-Hydroxymuconate semialdehyde + CO2 ⇌ 3-Carboxy-2-hydroxymuconate semialdehyde + H+  (cytosol)
   Genes: WP_002355939.1

5. cyclic-imide amidohydrolase (decyclicizing)
   H2O + 2,5-Pyrroledione ⇌ H+ + Maleamate  (cytosol)
   Genes: HMPREF1338_RS04620 or WP_002382662.1

6. Bis(4-chlorophenyl)methane carboxylase
   Bis(4-chlorophenyl)methane + CO2 ⇌ Bis(4-chlorophenyl)acetate + H+  (cytosol)
   Genes: WP_002355939.1

7. cis-3-Chloro-2-propene-1-ol:NAD+ oxidoreductase
   cis-3-Chloro-2-propene-1-ol + NAD+ ⇌ cis-3-Chloroallyl aldehyde + H+ + NADH  (cytosol)
   Genes: HMPREF1338_RS15620 or HMPREF1338_RS10335 or WP_002359028.1 or HMPREF1338_RS11665 or WP_002382342.1

8. Cyromazine hydrolase
   Cyclopropylmelamine + H2O + H+ ⇌ N-Cyclopropylammeline + Ammonium  (cytosol)
   Genes: HMPREF1338_RS13840

9. N-Cyclopropylammeline Hydrolase
   N-Cyclopropylammeline + H2O + H+ ⇌ N-Cyclopropylammelide + Ammonium  (cytosol)
   Genes: HMPREF1338_RS13840

10. N-Cyclopropylammelide Hydrolase
   N-Cyclopropylammelide + H2O + H+ ⇌ Cyanuric acid + Cyclopropylamine  (cytosol)
   Genes: HMPREF1338_RS13840

11. Cephalosporin-C acetylhdrolase
   Cephalosporin C + H2O ⇌ Acetate + Deacetylcephalosporin C + H+  (cytosol)
   Genes: WP_002383919.1

12. Dichloromethane chloride-lyase (chloride-hydrolysing)
   Dichloromethane + H2O ⇌ 2 Hydrochloric Acid + formaldehyde  (cytosol)
   Genes: WP_002382554.1 or HMPREF1338_RS04130

13. formaldehyde:NAD+ oxidoreductase (mycothiol-formylating)
   formaldehyde + Mycothiol + NAD+ ⇌ H+ + NADH + S-Formylmycothiol  (cytosol)
   Genes: WP_002382160.1 or HMPREF1338_RS16315

14. 5-deoxy-5-fluorocytidine aminohydrolase
   5-Deoxy-5-fluorocytidine + H2O + H+ ⇌ 5-Deoxy-5-fluorouridine + Ammonium  (cytosol)
   Genes: HMPREF1338_RS06450

15. N-Formimino-L-aspartate hydroxylase
   N-Formimino-L-aspartate ⇌ H2O + Imidazolone acetate  (cytosol)
   Genes: WP_002416185.1 or HMPREF1338_RS06865 or HMPREF1338_RS06720

16. N-Formimino-L-aspartate iminohydrolase
   H2O + N-Formimino-L-aspartate ⇌ N-Formyl-L-aspartate + Ammonium  (cytosol)
   Genes: HMPREF1338_RS06925

17. 5-fluorouridine monophosphate:diphosphate phospho-alpha-D-ribosyl-transferase
   5-Fluorouracil + H+ + 5-Phospho-alpha-D-ribose 1-diphosphate ⇌ 5-Fluorouridine monophosphate + Diphosphate  (cytosol)
   Genes: HMPREF1338_RS09640 or WP_002382407.1

18. 2-Hydroxy-cyclohexan-1-one amidohydrolase
   epsilon-Caprolactam + H2O ⇌ 6-Aminohexanoate  (cytosol)
   Genes: WP_002416185.1 or HMPREF1338_RS06720 or HMPREF1338_RS06865

19. 2-Hydroxyisophthalate Decarboxylase
   H+ + 2-Hydroxy-1,3-benzenedicarboxylic acid ⇌ CO2 + Salicylic acid, o-Hydroxybenzoic acid  (cytosol)
   Genes: WP_002355939.1

20. Trichloroethanol:NAD+ Oxidoreductase, EC 1.1.1.1
   Chloral Hydrate + H+ + NADH → Trichloroethanol + H2O + NAD+  (cytosol)
   Genes: HMPREF1338_RS11665 or WP_002359028.1 or HMPREF1338_RS10335 or HMPREF1338_RS15620 or WP_002382342.1

21. 4-Hydroxymethylsalicylaldehyde: NAD+ Oxidoreductase
   2-Hydroxy-4-hydroxymethyl-benzaldehyde + H2O + NAD+ ⇌ 4-Hydroxymethylsalicylate + 2 H+ + NADH  (cytosol)
   Genes: WP_002382160.1 or HMPREF1338_RS16315

22. 1-Hydroxy-2-naphthaldehyde: NAD+ Oxidoreductase
   1-Hydroxy-2-naphthaldehyde + H2O + NAD+ ⇌ 1-Hydroxy-2-naphthoate + 2 H+ + NADH  (cytosol)
   Genes: HMPREF1338_RS16315 or WP_002382160.1

23. 4-hydroxy-5-phenyltetrahydro-1,3-oxazin-2-one:NAD+ oxidoreductase
   4-Hydroxy-5-phenyltetrahydro-1,3-oxazin-2-one + NAD+ ⇌ 5-Phenyl-1,3-oxazinane-2,4-dione + H+ + NADH  (cytosol)
   Genes: WP_002382342.1 or HMPREF1338_RS10335 or WP_002359028.1 or HMPREF1338_RS11665 or HMPREF1338_RS15620

24. ATP:5-methyldeoxycytidine-5-phosphate phosphotransferase
   ATP + Deoxy-5-methylcytidylate ⇌ 5-Methyldeoxycytidine diphosphate + ADP  (cytosol)
   Genes: WP_002356761.1

25. 3-Methylsalicylaldehyde: NAD+ Oxidoreductase
   H2O + 2-Hydroxy-3-methylbenzaldehyde + NAD+ ⇌ 3-Methylsalicylate + 2 H+ + NADH  (cytosol)
   Genes: WP_002382160.1 or HMPREF1338_RS16315

26. 1-Naphthaldehyde: NAD+ Oxidoreductase
   1-Naphthaldehyde + H2O + NAD+ ⇌ alpha-Naphthoic acid + 2 H+ + NADH  (cytosol)
   Genes: WP_002382160.1 or HMPREF1338_RS16315

27. 2-Naphthaldehyde: NAD+ Oxidoreductase
   2-Naphthaldehyde + H2O + NAD+ ⇌ beta-Naphthoic acid + 2 H+ + NADH  (cytosol)
   Genes: WP_002382160.1 or HMPREF1338_RS16315

28. 2-phenyl-1,3-propanediol monocarbamate:NAD+ oxidoreductase
   2-Phenyl-1,3-propanediol monocarbamate + NAD+ ⇌ 3-Carbamoyl-2-phenylpropionaldehyde + H+ + NADH  (cytosol)
   Genes: HMPREF1338_RS15620 or WP_002359028.1 or HMPREF1338_RS10335 or HMPREF1338_RS11665 or WP_002382342.1

29. ATP:streptomycin 6-phosphotransferase
   ATP + Streptomycin ⇌ ADP + Streptomycin 6-phosphate  (cytosol)
   Genes: HMPREF1338_RS08515 or WP_002355594.1

30. trans-3-Chloro-2-propene-1-ol:NAD+ oxidoreductase
   NAD+ + trans-3-Chloro-2-propene-1-ol ⇌ H+ + NADH + trans-3-Chloroallyl aldehyde  (cytosol)
   Genes: HMPREF1338_RS15620 or WP_002359028.1 or HMPREF1338_RS10335 or HMPREF1338_RS11665 or WP_002382342.1

31. 6-thioinosine 5-monophosphate:NAD+ oxidoreductase
   6-Thioinosine 5-monophosphate + H2O + NAD+ ⇌ 6-Thioxanthine 5-monophosphate + H+ + NADH  (cytosol)
   Genes: WP_002355966.1

32. ATP:viomycin O-phosphotransferase
   ATP + Viomycin ⇌ ADP + H+ + O-Phosphoviomycin  (cytosol)
   Genes: HMPREF1338_RS14015 or WP_002383001.1 or WP_002356498.1 or WP_002383476.1

Genes: WP_002355939.1, HMPREF1338_RS10335, WP_002359028.1, HMPREF1338_RS11665, HMPREF1338_RS15620, WP_002382342.1, HMPREF1338_RS16315, WP_002382160.1, HMPREF1338_RS04620, WP_002382662.1, HMPREF1338_RS13840, WP_002383919.1, WP_002382554.1, HMPREF1338_RS04130, HMPREF1338_RS06450, WP_002416185.1, HMPREF1338_RS06865, HMPREF1338_RS06720, HMPREF1338_RS06925, HMPREF1338_RS09640, WP_002382407.1, WP_002356761.1, HMPREF1338_RS08515, WP_002355594.1, WP_002355966.1, HMPREF1338_RS14015, WP_002383001.1, WP_002356498.1, WP_002383476.1